lane122s000600_bin.3.p (franciscozorrilla/soil_auxo): Fatty acid synthesis
Organism: an organism or community that the file does not name
4 reactions and 6 genes.
The model file names no subsystems; reactions are grouped by the subsystem or pathway that their identifiers have in BiGG, VMH, KEGG or MetaCyc, so a group may be only a fragment of its pathway.

1. Fatty acid biosynthesis (n-C14:1) (FASC141ACP)
   Dodecanoyl-ACP (n-C12:0ACP) + 2 H+ + Malonyl-[acyl-carrier protein] + NADPH -> Acyl carrier protein + CO2 + H2O + NADP+ + Cis-tetradec-7-enoyl-[acyl-carrier protein] (n-C14:1)  (cytosol)
   Genes: (NODE_205_length_4485_cov_2_017015_3 and NODE_42_length_8857_cov_2_303759_9) or (NODE_205_length_4485_cov_2_017015_3 and NODE_42_length_8857_cov_2_303759_9 and NODE_88_length_7098_cov_2_050420_4)
   MetaNetX MNXR99417

2. B-ketoacyl synthetase (octadecanoate) (KAS13), EC 2.3.1.41
   Acetyl-CoA + 23 H+ + 8 Malonyl CoA + 16 NADPH -> 8 CO2 + 9 CoA + 7 H2O + 16 NADP+ + Octadecanoate (n-C18:0)  (cytosol)
   Genes: (NODE_205_length_4485_cov_2_017015_3 and NODE_28_length_9918_cov_2_031602_2 and NODE_4_length_16663_cov_2_370855_12) or (NODE_161_length_5262_cov_2_170492_4 and NODE_205_length_4485_cov_2_017015_3 and NODE_28_length_9918_cov_2_031602_2 and NODE_4_length_16663_cov_2_370855_12)
   MetaNetX MNXR100911

3. B-ketoacyl synthetase (n-C18:1) (KAS17)
   Acetyl-CoA + 22 H+ + 8 Malonyl CoA + 15 NADPH -> 8 CO2 + 9 CoA + 7 H2O + 15 NADP+ + Octadecenoate (n-C18:1)  (cytosol)
   Genes: (NODE_205_length_4485_cov_2_017015_3 and NODE_28_length_9918_cov_2_031602_2 and NODE_4_length_16663_cov_2_370855_12) or (NODE_161_length_5262_cov_2_170492_4 and NODE_205_length_4485_cov_2_017015_3 and NODE_28_length_9918_cov_2_031602_2 and NODE_4_length_16663_cov_2_370855_12)
   MetaNetX MNXR100915

4. B-ketoacyl synthetase (n-C16:1) (KAS7)
   Acetyl-CoA + 19 H+ + 7 Malonyl CoA + 13 NADPH -> 7 CO2 + 8 CoA + 6 H2O + Hexadecenoate (n-C16:1) + 13 NADP+  (cytosol)
   Genes: (NODE_205_length_4485_cov_2_017015_3 and NODE_28_length_9918_cov_2_031602_2 and NODE_4_length_16663_cov_2_370855_12) or (NODE_161_length_5262_cov_2_170492_4 and NODE_205_length_4485_cov_2_017015_3 and NODE_28_length_9918_cov_2_031602_2 and NODE_4_length_16663_cov_2_370855_12)
   MetaNetX MNXR100923

Genes: NODE_205_length_4485_cov_2_017015_3, NODE_42_length_8857_cov_2_303759_9, NODE_88_length_7098_cov_2_050420_4, NODE_28_length_9918_cov_2_031602_2, NODE_4_length_16663_cov_2_370855_12, NODE_161_length_5262_cov_2_170492_4